model_spneumoniaeR6 (BioSystemsUM/biomeneco): Fatty acid biosynthesis
Organism: an organism or community that the file does not name
37 reactions and 8 genes.

- (R)-3-Hydroxydodecanoyl-[acp] ⇌ H2O + trans-Dodec-2-enoyl-[acp] in the inlasmic. (R)-3-Hydroxydodecanoyl-[acp]<=>trans-Dodec-2-enoyl-[acp]+H2O (EC 2.3.1.85, 2.3.1.86, 4.2.1.59), encoded by fabZ. KEGG R04965.
- Dodecanoyl-[acyl-carrier protein] + NAD+ ⇌ NADH + H+ + trans-Dodec-2-enoyl-[acp] in the inlasmic. Dodecanoyl-[acyl-carrierprotein]+NAD+<=>trans-Dodec-2-enoyl-[acp]+NADH+H+ (EC 1.3.1.9, 2.3.1.86), encoded by fabK. KEGG R04724.
- (3R)-3-Hydroxyoctanoyl-[acyl-carrier protein] + NADP+ ⇌ 3-Oxooctanoyl-[acp] + H+ + NADPH in the inlasmic. (3R)-3-Hydroxyoctanoyl-[acyl-carrierprotein]+NADP+<=>3-Oxooctanoyl-[acp]+NADPH+H+ (EC 1.1.1.100, 2.3.1.85, 2.3.1.86), encoded by fabG or fabG or spr0710. KEGG R04536.
- (3R)-3-Hydroxypalmitoyl-[acyl-carrier protein] + NADP+ ⇌ 3-Oxohexadecanoyl-[acp] + H+ + NADPH in the inlasmic. (3R)-3-Hydroxypalmitoyl-[acyl-carrierprotein]+NADP+<=>3-Oxohexadecanoyl-[acp]+NADPH+H+ (EC 1.1.1.100, 2.3.1.85, 2.3.1.86), encoded by fabG or spr0710 or fabG. KEGG R04543.
- NADP+ + (R)-3-Hydroxyhexanoyl-[acp] ⇌ 3-Oxohexanoyl-[acp] + H+ + NADPH in the inlasmic. (R)-3-Hydroxyhexanoyl-[acp]+NADP+<=>3-Oxohexanoyl-[acp]+NADPH+H+ (EC 1.1.1.100, 2.3.1.85, 2.3.1.86), encoded by spr0710 or fabG or fabG. KEGG R04953.
- Tetradecanoyl-[acp] + NAD+ ⇌ NADH + H+ + trans-Tetradec-2-enoyl-[acp] in the inlasmic. Tetradecanoyl-[acp]+NAD+<=>trans-Tetradec-2-enoyl-[acp]+NADH+H+ (EC 1.3.1.9, 2.3.1.86), encoded by fabK. KEGG R04966.
- (3R)-3-Hydroxytetradecanoyl-[acyl-carrier protein] ⇌ H2O + trans-Tetradec-2-enoyl-[acp] in the inlasmic. (3R)-3-Hydroxytetradecanoyl-[acyl-carrierprotein]<=>trans-Tetradec-2-enoyl-[acp]+H2O (EC 2.3.1.85, 2.3.1.86, 4.2.1.59), encoded by fabZ. KEGG R04568.
- Hexadecanoyl-[acp] + NAD+ ⇌ NADH + H+ + trans-Hexadec-2-enoyl-[acp] in the inlasmic. Hexadecanoyl-[acp]+NAD+<=>trans-Hexadec-2-enoyl-[acp]+NADH+H+ (EC 1.3.1.9, 2.3.1.86), encoded by fabK. KEGG R04969.
- (3R)-3-Hydroxypalmitoyl-[acyl-carrier protein] ⇌ H2O + trans-Hexadec-2-enoyl-[acp] in the inlasmic. (3R)-3-Hydroxypalmitoyl-[acyl-carrierprotein]<=>trans-Hexadec-2-enoyl-[acp]+H2O (EC 2.3.1.85, 2.3.1.86, 4.2.1.59), encoded by fabZ. KEGG R04544.
- Decanoyl-[acp] + NAD+ ⇌ NADH + H+ + trans-Dec-2-enoyl-[acp] in the inlasmic. Decanoyl-[acp]+NAD+<=>trans-Dec-2-enoyl-[acp]+NADH+H+ (EC 1.3.1.9, 2.3.1.86), encoded by fabK. KEGG R04961.
- (3R)-3-Hydroxydecanoyl-[acyl-carrier protein] ⇌ H2O + trans-Dec-2-enoyl-[acp] in the inlasmic. (3R)-3-Hydroxydecanoyl-[acyl-carrierprotein]<=>trans-Dec-2-enoyl-[acp]+H2O (EC 2.3.1.85, 2.3.1.86, 4.2.1.59), encoded by fabZ. KEGG R04535.
- (3R)-3-Hydroxyoctanoyl-[acyl-carrier protein] ⇌ H2O + trans-Oct-2-enoyl-[acp] in the inlasmic. (3R)-3-Hydroxyoctanoyl-[acyl-carrierprotein]<=>trans-Oct-2-enoyl-[acp]+H2O (EC 2.3.1.85, 2.3.1.86, 4.2.1.59), encoded by fabZ. KEGG R04537.
- Octanoyl-[acp] + NAD+ ⇌ NADH + H+ + trans-Oct-2-enoyl-[acp] in the inlasmic. Octanoyl-[acp]+NAD+<=>trans-Oct-2-enoyl-[acp]+NADH+H+ (EC 1.3.1.9, 2.3.1.86), encoded by fabK. KEGG R04958.
- Butyryl-[acp] + NAD+ ⇌ NADH + H+ + But-2-enoyl-[acyl-carrier protein] in the inlasmic. Butyryl-[acp]+NAD+<=>But-2-enoyl-[acyl-carrierprotein]+NADH+H+ (EC 1.3.1.9, 2.3.1.86), encoded by fabK. KEGG R04429.
- NADP+ + (3R)-3-Hydroxydecanoyl-[acyl-carrier protein] ⇌ H+ + NADPH + 3-Oxodecanoyl-[acp] in the inlasmic. (3R)-3-Hydroxydecanoyl-[acyl-carrierprotein]+NADP+<=>3-Oxodecanoyl-[acp]+NADPH+H+ (EC 1.1.1.100, 2.3.1.85, 2.3.1.86), encoded by spr0710 or fabG or fabG. KEGG R04534.
- NADP+ + (R)-3-Hydroxydodecanoyl-[acp] ⇌ H+ + 3-Oxododecanoyl-[acp] + NADPH in the inlasmic. (R)-3-Hydroxydodecanoyl-[acp]+NADP+<=>3-Oxododecanoyl-[acp]+NADPH+H+ (EC 1.1.1.100, 2.3.1.85, 2.3.1.86), encoded by fabG or spr0710 or fabG. KEGG R04964.
- Hexanoyl-[acp] + NAD+ ⇌ NADH + H+ + trans-Hex-2-enoyl-[acp] in the inlasmic. Hexanoyl-[acp]+NAD+<=>trans-Hex-2-enoyl-[acp]+NADH+H+ (EC 1.3.1.9, 2.3.1.86), encoded by fabK. KEGG R04955.
- (R)-3-Hydroxyhexanoyl-[acp] ⇌ H2O + trans-Hex-2-enoyl-[acp] in the inlasmic. (R)-3-Hydroxyhexanoyl-[acp]<=>trans-Hex-2-enoyl-[acp]+H2O (EC 2.3.1.85, 2.3.1.86, 4.2.1.59), encoded by fabZ. KEGG R04954.
- NADP+ + (3R)-3-Hydroxytetradecanoyl-[acyl-carrier protein] ⇌ H+ + 3-Oxotetradecanoyl-[acp] + NADPH in the inlasmic. (3R)-3-Hydroxytetradecanoyl-[acyl-carrierprotein]+NADP+<=>3-Oxotetradecanoyl-[acp]+NADPH+H+ (EC 1.1.1.100, 2.3.1.85, 2.3.1.86), encoded by spr0710 or fabG or fabG. KEGG R04566.
- NADP+ + (3R)-3-Hydroxybutanoyl-[acyl-carrier protein] ⇌ H+ + Acetoacetyl-[acp] + NADPH in the inlasmic. (3R)-3-Hydroxybutanoyl-[acyl-carrierprotein]+NADP+<=>Acetoacetyl-[acp]+NADPH+H+ (EC 1.1.1.100, 2.3.1.85, 2.3.1.86), encoded by fabG. KEGG R04533.
- H2O + Hexadecanoyl-[acp] → Acyl-carrier protein + Hexadecanoic acid in the inlasmic. Hexadecanoyl-[acp]+H2O=>Acyl-carrierprotein+Hexadecanoicacid (EC 2.3.1.85, 3.1.2.14), encoded by spr1265. KEGG R01706.
- Acetyl-CoA + Acyl-carrier protein → Acetyl-[acyl-carrier protein] + CoA in the inlasmic. Acetyl-CoA+Acyl-carrierprotein=>CoA+Acetyl-[acyl-carrierprotein] (EC 2.3.1.180, 2.3.1.85, 2.3.1.86), encoded by fabH. KEGG R01624.
- Acetyl-[acyl-carrier protein] + Malonyl-[acyl-carrier protein] → Acyl-carrier protein + Acetoacetyl-[acp] + CO2 in the inlasmic. Acetyl-[acyl-carrierprotein]+Malonyl-[acyl-carrierprotein]=>Acetoacetyl-[acp]+CO2+Acyl-carrierprotein (EC 2.3.1.179, 2.3.1.180, 2.3.1.41, 2.3.1.85, 2.3.1.86), encoded by fabH. KEGG R04355.
- Acyl-carrier protein + Malonyl-CoA → CoA + Malonyl-[acyl-carrier protein] in the inlasmic. Malonyl-CoA+Acyl-carrierprotein=>CoA+Malonyl-[acyl-carrierprotein] (EC 2.3.1.39, 2.3.1.85, 2.3.1.86), encoded by fabD. KEGG R01626.
- Malonyl-[acyl-carrier protein] + Decanoyl-[acp] → Acyl-carrier protein + 3-Oxododecanoyl-[acp] + CO2 in the inlasmic. Decanoyl-[acp]+Malonyl-[acyl-carrierprotein]=>3-Oxododecanoyl-[acp]+CO2+Acyl-carrierprotein (EC 2.3.1.179, 2.3.1.180, 2.3.1.41, 2.3.1.85, 2.3.1.86), encoded by fabH or fabF. KEGG R04963.
- Dodecanoyl-[acyl-carrier protein] + Malonyl-[acyl-carrier protein] → 3-Oxotetradecanoyl-[acp] + Acyl-carrier protein + CO2 in the inlasmic. Dodecanoyl-[acyl-carrierprotein]+Malonyl-[acyl-carrierprotein]=>3-Oxotetradecanoyl-[acp]+CO2+Acyl-carrierprotein (EC 2.3.1.179, 2.3.1.180, 2.3.1.41, 2.3.1.85, 2.3.1.86), encoded by fabF or fabH. KEGG R04726.
- Hexanoyl-[acp] + Malonyl-[acyl-carrier protein] → 3-Oxooctanoyl-[acp] + Acyl-carrier protein + CO2 in the inlasmic. Hexanoyl-[acp]+Malonyl-[acyl-carrierprotein]=>3-Oxooctanoyl-[acp]+CO2+Acyl-carrierprotein (EC 2.3.1.179, 2.3.1.180, 2.3.1.41, 2.3.1.85, 2.3.1.86), encoded by fabF or fabH. KEGG R04957.
- Tetradecanoyl-[acp] + Malonyl-[acyl-carrier protein] → 3-Oxohexadecanoyl-[acp] + Acyl-carrier protein + CO2 in the inlasmic. Tetradecanoyl-[acp]+Malonyl-[acyl-carrierprotein]=>3-Oxohexadecanoyl-[acp]+CO2+Acyl-carrierprotein (EC 2.3.1.179, 2.3.1.180, 2.3.1.41, 2.3.1.85, 2.3.1.86), encoded by fabH or fabF. KEGG R04968.
- Octanoyl-[acp] + Malonyl-[acyl-carrier protein] → Acyl-carrier protein + CO2 + 3-Oxodecanoyl-[acp] in the inlasmic. Octanoyl-[acp]+Malonyl-[acyl-carrierprotein]=>3-Oxodecanoyl-[acp]+CO2+Acyl-carrierprotein (EC 2.3.1.179, 2.3.1.180, 2.3.1.41, 2.3.1.85, 2.3.1.86), encoded by fabH or fabF. KEGG R04960.
- Malonyl-[acyl-carrier protein] + Butyryl-[acp] → 3-Oxohexanoyl-[acp] + Acyl-carrier protein + CO2 in the inlasmic. Butyryl-[acp]+Malonyl-[acyl-carrierprotein]=>3-Oxohexanoyl-[acp]+CO2+Acyl-carrierprotein (EC 2.3.1.179, 2.3.1.180, 2.3.1.41, 2.3.1.85, 2.3.1.86), encoded by fabH or fabF. KEGG R04952.
- Hexadecanoyl-[acp] + Malonyl-[acyl-carrier protein] → Acyl-carrier protein + CO2 + 3-Oxostearoyl-[acp] in the inlasmic. Hexadecanoyl-[acp]+Malonyl-[acyl-carrierprotein]=>3-Oxostearoyl-[acp]+Acyl-carrierprotein+CO2 (EC 2.3.1.179, 2.3.1.199, 2.3.1.41), encoded by fabF. KEGG R07762.
- H+ + NADPH + 3-Oxostearoyl-[acp] ⇌ NADP+ + 3-Hydroxyoctadecanoyl-[acp] in the inlasmic. 3-Oxostearoyl-[acp]+NADPH+H+<=>3-Hydroxyoctadecanoyl-[acp]+NADP+ (EC 1.1.1.100), encoded by spr0710 or fabG or fabG. KEGG R07763.
- 3-Hydroxyoctadecanoyl-[acp] ⇌ H2O + (2E)-Octadecenoyl-[acp] in the inlasmic. 3-Hydroxyoctadecanoyl-[acp]<=>(2E)-Octadecenoyl-[acp]+H2O (EC 4.2.1.134), no gene assigned. KEGG R07764.
- NADH + (2E)-Octadecenoyl-[acp] + H+ ⇌ Octadecanoyl-[acyl-carrier protein] + NAD+ in the inlasmic. (2E)-Octadecenoyl-[acp]+NADH+H+<=>Octadecanoyl-[acyl-carrierprotein]+NAD+ (EC 1.3.1.93), no gene assigned. KEGG R07765.
- H2O + Tetradecanoyl-[acp] → Acyl-carrier protein + Tetradecanoic acid in the inlasmic. Tetradecanoyl-[acp]+H2O=>Acyl-carrierprotein+Tetradecanoicacid (EC 3.1.2.14), encoded by spr1265. KEGG R08159.
- H2O + Dodecanoyl-[acyl-carrier protein] → Acyl-carrier protein + Dodecanoic acid in the inlasmic. Dodecanoyl-[acyl-carrierprotein]+H2O=>Acyl-carrierprotein+Dodecanoicacid (EC 3.1.2.14, 3.1.2.21), encoded by spr1265. KEGG R04014.
- H2O + Acyl-[acyl-carrier protein] → Acyl-carrier protein + Fatty acid in the inlasmic. 1Acyl-ACP+500H20=>1Fattyacid+500ACP, no gene assigned.